Pathway: Microbial metabolism in diverse environments - Pseudomonas tritici (part 2 of 3)
KEGG pathway ptrt01120
Organism: Pseudomonas tritici (Prokaryotes > Bacteria > other Gammaproteobacteria > Pseudomonas)
Derived from the reference map by orthology, which does not show that the pathway is active here.

Further reactions:
  Isocitrate <=> Oxalosuccinate. Isocitrate + NADP+ <=> Oxalosuccinate + NADPH + H+ (R01899, EC 1.1.1.42). Catalysed by isocitrate dehydrogenase: icd, HU722_0017910.
  Oxalosuccinate <=> 2-Oxoglutarate. Oxalosuccinate <=> 2-Oxoglutarate + CO2 (R00268, EC 1.1.1.42). Catalysed by isocitrate dehydrogenase: icd, HU722_0017910.
  2-Oxoglutarate <=> L-Glutamate. L-Glutamate + NADP+ + H2O <=> 2-Oxoglutarate + Ammonia + NADPH + H+ (R00248, EC 1.4.1.13, 1.4.1.4). Catalysed by glutamate dehydrogenase (NADP+): gdhA (HU722_0025565); glutamate synthase (NADPH) large chain: gltB (HU722_0002985); glutamate synthase (NADPH) small chain: HU722_0002990.
  trans-Cinnamate <=> cis-3-(3-Carboxyethenyl)-3,5-cyclohexadiene-1,2-diol. trans-Cinnamate + Oxygen + NADH + H+ <=> cis-3-(3-Carboxyethenyl)-3,5-cyclohexadiene-1,2-diol + NAD+ (R06783, EC 1.14.12.19). Catalysed by 3-phenylpropionate/trans-cinnamate dioxygenase ferredoxin reductase component: HU722_0012025; 3-phenylpropionate/trans-cinnamate dioxygenase ferredoxin component: HU722_0012020.
  5-Carboxy-2-pentenoyl-CoA <=> (3S)-3-Hydroxyadipyl-CoA. 5-Carboxy-2-pentenoyl-CoA + H2O <=> (3S)-3-Hydroxyadipyl-CoA (R06942, EC 4.2.1.17). Catalysed by enoyl-CoA hydratase: HU722_0015265; 3-hydroxyacyl-CoA dehydrogenase / enoyl-CoA hydratase / 3-hydroxybutyryl-CoA epimerase: HU722_0022230; 3-hydroxyacyl-CoA dehydrogenase / enoyl-CoA hydratase / 3-hydroxybutyryl-CoA epimerase / enoyl-CoA isomerase: fadB.
  (3S)-3-Hydroxyadipyl-CoA <=> 3-Oxoadipyl-CoA. (3S)-3-Hydroxyadipyl-CoA + NAD+ <=> 3-Oxoadipyl-CoA + NADH + H+ (R06941, EC 1.1.1.35). Catalysed by 3-hydroxyacyl-CoA dehydrogenase / enoyl-CoA hydratase / 3-hydroxybutyryl-CoA epimerase: HU722_0022230; 3-hydroxyacyl-CoA dehydrogenase / enoyl-CoA hydratase / 3-hydroxybutyryl-CoA epimerase / enoyl-CoA isomerase: fadB.
  3-Oxoadipyl-CoA <=> Succinyl-CoA. Succinyl-CoA + Acetyl-CoA <=> CoA + 3-Oxoadipyl-CoA (R00829, EC 2.3.1.16, 2.3.1.174). Catalysed by acetyl-CoA acyltransferase: fadA, HU722_0020125; 3-oxoadipyl-CoA thiolase: pcaF (HU722_0007905).
  Acetyl phosphate <=> Acetyl-CoA. Acetyl-CoA + Orthophosphate <=> CoA + Acetyl phosphate (R00230, EC 2.3.1.8). Catalysed by phosphate acetyltransferase: pta (HU722_0005010).
  Acetate <=> Acetyl-CoA. ATP + Acetate + CoA <=> AMP + Diphosphate + Acetyl-CoA (R00235, EC 6.2.1.1). Catalysed by acetyl-CoA synthetase: HU722_0011710, acs (HU722_0022750), acs (HU722_0025005).
  10-Formyltetrahydrofolate <=> 5,10-Methenyltetrahydrofolate. 5,10-Methenyltetrahydrofolate + H2O <=> 10-Formyltetrahydrofolate + H+ (R01655, EC 3.5.4.9). Catalysed by methylenetetrahydrofolate dehydrogenase (NADP+) / methenyltetrahydrofolate cyclohydrolase: folD (HU722_0011505), folD (HU722_0011545), folD (HU722_0018525).
  5,10-Methenyltetrahydrofolate <=> 5,10-Methylenetetrahydrofolate. 5,10-Methylenetetrahydrofolate + NADP+ <=> 5,10-Methenyltetrahydrofolate + NADPH (R01220, EC 1.5.1.5). Catalysed by methylenetetrahydrofolate dehydrogenase (NADP+) / methenyltetrahydrofolate cyclohydrolase: folD.
  5,10-Methylenetetrahydrofolate <=> 5-Methyltetrahydrofolate. 5-Methyltetrahydrofolate + NAD+ <=> 5,10-Methylenetetrahydrofolate + NADH + H+ (R07168, EC 1.5.1.54). Catalysed by methylenetetrahydrofolate reductase (NADH): metF (HU722_0027600).
  5-Aminopentanal <=> 5-Aminopentanoate. 5-Aminopentanal + NAD+ + H2O <=> 5-Aminopentanoate + NADH + H+ (R12215, EC 1.2.1.19). Catalysed by aminobutyraldehyde dehydrogenase: HU722_0007125, HU722_0007150.
  Maleic acid <=> Fumarate (R01087, EC 5.2.1.1). Catalysed by maleate isomerase: HU722_0014850.
  D-Galactonate <=> 2-Dehydro-3-deoxy-D-galactonate. D-Galactonate <=> 2-Dehydro-3-deoxy-D-galactonate + H2O (R03033, EC 4.2.1.6). Catalysed by galactonate dehydratase: dgoD (HU722_0001170).
  2-Dehydro-3-deoxy-D-gluconate <=> 2-Dehydro-3-deoxy-6-phospho-D-gluconate. ATP + 2-Dehydro-3-deoxy-D-gluconate <=> ADP + 2-Dehydro-3-deoxy-6-phospho-D-gluconate (R01541, EC 2.7.1.45). Catalysed by 2-dehydro-3-deoxygluconokinase: HU722_0016870.
  3-Oxopropanoate <=> Acetyl-CoA. 3-Oxopropanoate + CoA + NAD+ <=> Acetyl-CoA + CO2 + NADH + H+ (R00705, EC 1.2.1.18, 1.2.1.27). Catalysed by malonate-semialdehyde dehydrogenase (acetylating) / methylmalonate-semialdehyde dehydrogenase: HU722_0004550, HU722_0011770, HU722_0024785.
  3-Oxopropanoate <=> Acetyl-CoA. 3-Oxopropanoate + CoA + NADP+ <=> Acetyl-CoA + CO2 + NADPH + H+ (R00706, EC 1.2.1.18). Catalysed by malonate-semialdehyde dehydrogenase (acetylating) / methylmalonate-semialdehyde dehydrogenase: HU722_0004550, HU722_0011770, HU722_0024785.
  Oxaloacetate <=> Phosphoenolpyruvate. ATP + Oxaloacetate <=> ADP + Phosphoenolpyruvate + CO2 (R00341, EC 4.1.1.49). Catalysed by phosphoenolpyruvate carboxykinase (ATP): HU722_0002290.
  (S)-Malate <=> Pyruvate + CO2. (S)-Malate + NADP+ <=> Pyruvate + CO2 + NADPH + H+ (R00216, EC 1.1.1.40). Catalysed by malate dehydrogenase (oxaloacetate-decarboxylating)(NADP+): HU722_0002940.
  3-(Methylthio)propanoyl-CoA <=> 3-(Methylthio)acryloyl-CoA. 3-(Methylthio)propanoyl-CoA + Acceptor <=> 3-(Methylthio)acryloyl-CoA + Reduced acceptor (R11130, EC 1.3.99.41). Catalysed by 3-(methylsulfanyl)propanoyl-CoA dehydrogenase: HU722_0027050, HU722_0027055, HU722_0027065.
  Nitrite <=> Ammonia. Ammonia + 3 NAD+ + 2 H2O <=> Nitrite + 3 NADH + 3 H+ (R00787, EC 1.7.1.15). Catalysed by nitrite reductase (NADH) large subunit: nirB (HU722_0016270); nitrite reductase (NADH) small subunit: nirD (HU722_0016265).
  Thiosulfate <=> Sulfate. Thiosulfate + 5 H2O + 8 Ferricytochrome c <=> 2 Sulfate + 8 Ferrocytochrome c + 10 H+ (R10151). Catalysed by sulfur-oxidizing protein SoxY: HU722_0010900.
  Acetaldehyde <=> Acetate. Acetaldehyde + NAD+ + H2O <=> Acetate + NADH + H+ (R00710, EC 1.2.1.3). Catalysed by aldehyde dehydrogenase (NAD+): HU722_0019020.
  Acetaldehyde <=> Acetate. Acetaldehyde + NADP+ + H2O <=> Acetate + NADPH + H+ (R00711, EC 1.2.1.-). Catalysed by aldehyde dehydrogenase: HU722_0010910, HU722_0026120.
  Glycolaldehyde <=> Glycolate. Glycolaldehyde + NAD+ + H2O <=> Glycolate + NADH + H+ (R01333, EC 1.2.1.21). Catalysed by lactaldehyde dehydrogenase / glycolaldehyde dehydrogenase: aldA (HU722_0013895).
  Glycolate <=> Glyoxylate. Glycolate + NADP+ <=> Glyoxylate + NADPH + H+ (R00465, EC 1.1.1.79). Catalysed by glyoxylate/hydroxypyruvate/2-ketogluconate reductase: HU722_0006045; glyoxylate/hydroxypyruvate reductase: HU722_0018920.
  Glycolate <=> Glyoxylate. Glycolate + NAD+ <=> Glyoxylate + NADH + H+ (R00717, EC 1.1.1.29). Catalysed by glycerate dehydrogenase: HU722_0005810.
  Succinate <=> Succinyl-CoA. Succinyl-CoA + Acetate <=> Acetyl-CoA + Succinate (R10343, EC 2.8.3.18). Catalysed by succinyl-CoA:acetate CoA-transferase: HU722_0001555.
  Fumarate + Acetoacetate <=> 4-Fumarylacetoacetate. Acetoacetate + Fumarate <=> 4-Fumarylacetoacetate + H2O (R01364, EC 3.7.1.2). Catalysed by fumarylacetoacetase: fahA (HU722_0006355).
  (S)-Malate <=> Glyoxylate. (S)-Malate + CoA <=> Acetyl-CoA + H2O + Glyoxylate (R00472, EC 2.3.3.9). Catalysed by malate synthase: HU722_0027130.
  Pyruvate <=> Phosphoenolpyruvate. ATP + Pyruvate <=> ADP + Phosphoenolpyruvate (R00200, EC 2.7.1.40). Catalysed by pyruvate kinase: pyk (HU722_0009850), pyk (HU722_0023615).
  Phosphonoacetaldehyde <=> Acetaldehyde. Phosphonoacetaldehyde + H2O <=> Acetaldehyde + Orthophosphate (R00747, EC 3.11.1.1). Catalysed by phosphonoacetaldehyde hydrolase: HU722_0018410.
  Pyruvate <=> Acetyl-CoA. Pyruvate + CoA + NAD+ <=> Acetyl-CoA + CO2 + NADH + H+ (R00209, EC 1.2.1.104). Catalysed by pyruvate dehydrogenase E1 component: aceE (HU722_0003210), aceE (HU722_0018450); dihydrolipoyl dehydrogenase: lpdA (HU722_0009965), lpdA (HU722_0011040); pyruvate dehydrogenase E2 component (dihydrolipoyllysine-residue acetyltransferase): aceF (HU722_0003205), HU722_0012765.
  Pyruvate + Succinate semialdehyde <=> 2,4-Dihydroxyhept-2-enedioate. Succinate semialdehyde + Pyruvate <=> 2,4-Dihydroxyhept-2-enedioate (R01647, EC 4.1.2.52). Catalysed by 4-hydroxy-2-oxoheptanedioate aldolase: HU722_0013900, hpaI (HU722_0018785).
  Succinate semialdehyde <=> Succinate. Succinate semialdehyde + NAD+ + H2O <=> Succinate + NADH + H+ (R00713, EC 1.2.1.16, 1.2.1.24). Catalysed by succinate-semialdehyde dehydrogenase / glutarate-semialdehyde dehydrogenase: gabD, HU722_0018930; succinate-semialdehyde dehydrogenase: HU722_0019545.
  Succinate semialdehyde <=> Succinate. Succinate semialdehyde + NADP+ + H2O <=> Succinate + NADPH + H+ (R00714, EC 1.2.1.16, 1.2.1.79). Catalysed by succinate-semialdehyde dehydrogenase / glutarate-semialdehyde dehydrogenase: gabD, HU722_0018930; succinate-semialdehyde dehydrogenase: HU722_0019545.
  4-Methylcatechol <=> 3-Methyl-cis,cis-hexadienedioate. 4-Methylcatechol + Oxygen <=> 3-Methyl-cis,cis-hexadienedioate (R05299, EC 1.13.11.1). Catalysed by catechol 1,2-dioxygenase: catA.
  3-Methyl-cis,cis-hexadienedioate <=> 3-Methylmuconolactone (R09229, EC 5.5.1.1). Catalysed by muconate cycloisomerase: HU722_0024730.
  L-Glutamate <=> L-Glutamine. 2 L-Glutamate + NADP+ <=> L-Glutamine + 2-Oxoglutarate + NADPH + H+ (R00114, EC 1.4.1.13). Catalysed by glutamate synthase (NADPH) large chain: gltB; glutamate synthase (NADPH) small chain: HU722_0002990.
  L-Glutamate <=> 2-Oxoglutarate. L-Glutamate + NAD+ + H2O <=> 2-Oxoglutarate + Ammonia + NADH + H+ (R00243, EC 1.4.1.2). Catalysed by glutamate dehydrogenase: HU722_0016595.
  2-Oxoglutarate <=> Succinyl-CoA. 2-Oxoglutarate + CoA + NAD+ <=> Succinyl-CoA + CO2 + NADH + H+ (R08549, EC 1.2.1.105). Catalysed by 2-oxoglutarate dehydrogenase E1 component: HU722_0009955; dihydrolipoyl dehydrogenase: lpdA; 2-oxoglutarate dehydrogenase E2 component (dihydrolipoamide succinyltransferase): odhB (HU722_0009960).
  4-Aminobutanoate <=> Succinate semialdehyde. 4-Aminobutanoate + 2-Oxoglutarate <=> Succinate semialdehyde + L-Glutamate (R01648, EC 2.6.1.19). Catalysed by 4-aminobutyrate aminotransferase / (S)-3-amino-2-methylpropionate transaminase / 5-aminovalerate transaminase: HU722_0006805, gabT; 5-aminovalerate/4-aminobutyrate aminotransferase: gabT.
  L-Glutamate <=> L-Glutamyl-tRNA(Glu). tRNA(Glu) + L-Glutamate + ATP <=> L-Glutamyl-tRNA(Glu) + Diphosphate + AMP (R05578, EC 6.1.1.17). Catalysed by glutamyl-tRNA synthetase: gltX (HU722_0019520).
  L-Glutamyl-tRNA(Glu) <=> (S)-4-Amino-5-oxopentanoate. L-Glutamyl-tRNA(Glu) + NADPH + H+ <=> (S)-4-Amino-5-oxopentanoate + tRNA(Glu) + NADP+ (R04109, EC 1.2.1.70). Catalysed by glutamyl-tRNA reductase: hemA (HU722_0004875).
  (S)-4-Amino-5-oxopentanoate <=> 5-Aminolevulinate. 5-Aminolevulinate <=> (S)-4-Amino-5-oxopentanoate (R02272, EC 5.4.3.8). Catalysed by glutamate-1-semialdehyde 2,1-aminomutase: HU722_0019980, hemL (HU722_0025920), HU722_0026215.
  5-Aminolevulinate <=> Porphobilinogen. 2 5-Aminolevulinate <=> Porphobilinogen + 2 H2O (R00036, EC 4.2.1.24). Catalysed by porphobilinogen synthase: hemB (HU722_0011145), hemB (HU722_0028515).
  Porphobilinogen <=> Hydroxymethylbilane. 4 Porphobilinogen + H2O <=> Hydroxymethylbilane + 4 Ammonia (R00084, EC 2.5.1.61). Catalysed by hydroxymethylbilane synthase: hemC (HU722_0028620).
  Hydroxymethylbilane <=> Uroporphyrinogen III. Hydroxymethylbilane <=> Uroporphyrinogen III + H2O (R03165, EC 4.2.1.75). Catalysed by uroporphyrinogen-III synthase: HU722_0028615.
  Uroporphyrinogen III <=> Precorrin 2. 2 S-Adenosyl-L-methionine + Uroporphyrinogen III <=> 2 S-Adenosyl-L-homocysteine + Precorrin 2 (R03194, EC 2.1.1.107). Catalysed by uroporphyrin-III C-methyltransferase / precorrin-2 dehydrogenase / sirohydrochlorin ferrochelatase: cysG (HU722_0017840); uroporphyrin-III C-methyltransferase: cobA (HU722_0021740); uroporphyrin-III C-methyltransferase: HU722_0028610.
  Precorrin 2 <=> Sirohydrochlorin. Precorrin 2 + NAD+ <=> Sirohydrochlorin + NADH + H+ (R03947, EC 1.3.1.76). Catalysed by uroporphyrin-III C-methyltransferase / precorrin-2 dehydrogenase / sirohydrochlorin ferrochelatase: cysG.
  Isocitrate <=> Glyoxylate. Isocitrate <=> Succinate + Glyoxylate (R00479, EC 4.1.3.1). Catalysed by isocitrate/methylisocitrate lyase: aceA.
  3-Phospho-D-glycerate <=> 3-Phosphonooxypyruvate. 3-Phospho-D-glycerate + NAD+ <=> 3-Phosphonooxypyruvate + NADH + H+ (R01513, EC 1.1.1.95). Catalysed by D-3-phosphoglycerate dehydrogenase / 2-oxoglutarate reductase: serA (HU722_0028130).
  D-Glyceraldehyde 3-phosphate <=> 3-Phospho-D-glycerate. D-Glyceraldehyde 3-phosphate + NADP+ + H2O <=> 3-Phospho-D-glycerate + NADPH + H+ (R01058, EC 1.2.1.9). Catalysed by glyceraldehyde-3-phosphate dehydrogenase (NADP+): HU722_0018090.
  D-Ribose 5-phosphate <=> 5-Phospho-alpha-D-ribose 1-diphosphate. ATP + D-Ribose 5-phosphate <=> AMP + 5-Phospho-alpha-D-ribose 1-diphosphate (R01049, EC 2.7.6.1). Catalysed by ribose-phosphate pyrophosphokinase: HU722_0004850.
  L-Serine <=> O-Acetyl-L-serine. L-Serine + Acetyl-CoA <=> O-Acetyl-L-serine + CoA (R00586, EC 2.3.1.30). Catalysed by serine O-acetyltransferase: HU722_0002200, HU722_0021810, cysE (HU722_0024210).
  Hydrogen sulfide + O-Acetyl-L-serine <=> Acetate + L-Cysteine. O-Acetyl-L-serine + Hydrogen sulfide <=> L-Cysteine + Acetate (R00897, EC 2.5.1.47). Catalysed by cysteine synthase: HU722_0007745, cysK (HU722_0008690), HU722_0021805.
  L-Serine <=> 5,10-Methylenetetrahydromethanopterin. L-Serine + 5,6,7,8-Tetrahydromethanopterin <=> 5,10-Methylenetetrahydromethanopterin + Glycine + H2O (R09099, EC 2.1.2.1). Catalysed by glycine hydroxymethyltransferase: HU722_0019685, HU722_0019715, HU722_0025585, HU722_0027255.
  2-Phospho-D-glycerate <=> 3-Phospho-D-glycerate (R01518, EC 5.4.2.12). Catalysed by 2,3-bisphosphoglycerate-independent phosphoglycerate mutase: gpmI (HU722_0002595).
  6-Phospho-D-gluconate <=> 6-Phospho-2-dehydro-D-gluconate. 6-Phospho-D-gluconate + NAD+ <=> 6-Phospho-2-dehydro-D-gluconate + NADH + H+ (R02032, EC 1.1.1.43). Catalysed by phosphogluconate 2-dehydrogenase: HU722_0013400.
  6-Phospho-D-gluconate <=> 6-Phospho-2-dehydro-D-gluconate. 6-Phospho-D-gluconate + NADP+ <=> 6-Phospho-2-dehydro-D-gluconate + NADPH + H+ (R02034, EC 1.1.1.43). Catalysed by phosphogluconate 2-dehydrogenase: HU722_0013400.
  alpha-D-Glucose 6-phosphate <=> beta-D-Fructose 6-phosphate (R02740, EC 5.3.1.9). Catalysed by glucose-6-phosphate isomerase: pgi.
  Homogentisate <=> 4-Maleylacetoacetate. Homogentisate + Oxygen <=> 4-Maleylacetoacetate (R02519, EC 1.13.11.5). Catalysed by homogentisate 1,2-dioxygenase: hmgA (HU722_0006350).
  4-Maleylacetoacetate <=> 4-Fumarylacetoacetate (R03181, EC 5.2.1.2). Catalysed by maleylacetoacetate isomerase: maiA (HU722_0006360).
  2,5-Dihydroxybenzoate <=> Maleylpyruvate. 2,5-Dihydroxybenzoate + Oxygen <=> Maleylpyruvate (R02656, EC 1.13.11.4). Catalysed by gentisate 1,2-dioxygenase: HU722_0014835.
  4-Hydroxybenzoate <=> Phenol. 4-Hydroxybenzoate <=> Phenol + CO2 (R01238, EC 4.1.1.61). Catalysed by flavin prenyltransferase: ubiX (HU722_0026105).
  3,4-Dihydroxybenzoate <=> 3-Carboxy-cis,cis-muconate. 3,4-Dihydroxybenzoate + Oxygen <=> 3-Carboxy-cis,cis-muconate (R01631, EC 1.13.11.3). Catalysed by protocatechuate 3,4-dioxygenase, alpha subunit: pcaG (HU722_0007915); protocatechuate 3,4-dioxygenase, beta subunit: pcaH (HU722_0007910).
  4-Hydroxybenzoate <=> 3,4-Dihydroxybenzoate. 4-Hydroxybenzoate + Oxygen + NADPH + H+ <=> 3,4-Dihydroxybenzoate + NADP+ + H2O (R01298, EC 1.14.13.2). Catalysed by p-hydroxybenzoate 3-monooxygenase: pobA (HU722_0008540).
  4-Hydroxybenzoate <=> 4-Hydroxybenzoyl-CoA. 4-Hydroxybenzoyl-CoA + H2O <=> 4-Hydroxybenzoate + CoA (R01301, EC 3.1.2.23). Catalysed by 4-hydroxybenzoyl-CoA thioesterase: HU722_0014825, ybgC (HU722_0023435).
  Formaldehyde <=> Formate. Formaldehyde + NAD+ + H2O <=> Formate + NADH + H+ (R00604, EC 1.2.1.46). Catalysed by glutathione-independent formaldehyde dehydrogenase: fdhA (HU722_0027225).
  S-(Hydroxymethyl)glutathione <=> S-Formylglutathione. S-(Hydroxymethyl)glutathione + NAD+ <=> S-Formylglutathione + NADH + H+ (R06983, EC 1.1.1.284). Catalysed by S-(hydroxymethyl)glutathione dehydrogenase / alcohol dehydrogenase: HU722_0007530.
  S-Formylglutathione <=> Formate. S-Formylglutathione + H2O <=> Formate + Glutathione (R00527, EC 3.1.2.12). Catalysed by S-formylglutathione hydrolase: fghA (HU722_0007535).
  Methylamine <=> N-Methyl-L-glutamate. Methylamine + L-Glutamate <=> Ammonia + N-Methyl-L-glutamate (R01586, EC 2.1.1.21). Catalysed by methylamine---glutamate N-methyltransferase subunit A: HU722_0011525; methylamine---glutamate N-methyltransferase subunit B: HU722_0011530; methylamine---glutamate N-methyltransferase subunit C: HU722_0011535.
  D-Gluconic acid <=> 6-Phospho-D-gluconate. ATP + D-Gluconic acid <=> ADP + 6-Phospho-D-gluconate (R01737, EC 2.7.1.12). Catalysed by gluconokinase: HU722_0022990.
  D-Gluconic acid <=> 2-Keto-D-gluconic acid. D-Gluconic acid + NADP+ <=> 2-Keto-D-gluconic acid + NADPH + H+ (R01739, EC 1.1.1.215). Catalysed by glyoxylate/hydroxypyruvate/2-ketogluconate reductase: HU722_0006045.
  2-Keto-D-gluconic acid <=> 6-Phospho-2-dehydro-D-gluconate. ATP + 2-Keto-D-gluconic acid <=> ADP + 6-Phospho-2-dehydro-D-gluconate (R02658, EC 2.7.1.13). Catalysed by dehydrogluconokinase: HU722_0013410.
  D-Gluconic acid <=> 2-Keto-D-gluconic acid. D-Gluconic acid + FAD <=> 2-Keto-D-gluconic acid + FADH2 (R01741, EC 1.1.99.3). Catalysed by gluconate 2-dehydrogenase alpha chain: HU722_0001270; gluconate 2-dehydrogenase gamma chain: HU722_0001265.
  L-Aspartate 4-semialdehyde <=> (2S,4S)-4-Hydroxy-2,3,4,5-tetrahydrodipicolinate. L-Aspartate 4-semialdehyde + Pyruvate <=> (2S,4S)-4-Hydroxy-2,3,4,5-tetrahydrodipicolinate + H2O (R10147, EC 4.3.3.7). Catalysed by 4-hydroxy-tetrahydrodipicolinate synthase: dapA (HU722_0008340), HU722_0014745, dapA (HU722_0016155).
  2-Oxohept-3-enedioate <=> 2,4-Dihydroxyhept-2-enedioate. 2-Oxohept-3-enedioate + H2O <=> 2,4-Dihydroxyhept-2-enedioate (R04132, EC 4.2.1.-). Catalysed by 2-oxo-hept-3-ene-1,7-dioate hydratase: hpaH (HU722_0018780).
  3-Hydroxypimeloyl-CoA <=> 3-Oxopimeloyl-CoA. 3-Hydroxypimeloyl-CoA + NAD+ <=> 3-Oxopimeloyl-CoA + NADH + H+ (R05305, EC 1.1.1.35). Catalysed by 3-hydroxyacyl-CoA dehydrogenase / enoyl-CoA hydratase / 3-hydroxybutyryl-CoA epimerase: HU722_0022230; 3-hydroxyacyl-CoA dehydrogenase / enoyl-CoA hydratase / 3-hydroxybutyryl-CoA epimerase / enoyl-CoA isomerase: fadB.
  3-Oxopimeloyl-CoA <=> Glutaryl-CoA. 3-Oxopimeloyl-CoA + CoA <=> Glutaryl-CoA + Acetyl-CoA (R05586, EC 2.3.1.16). Catalysed by acetyl-CoA acyltransferase: fadA, HU722_0020125.
  Xanthine <=> Urate. Xanthine + NAD+ + H2O <=> Urate + NADH + H+ (R02103, EC 1.17.1.4). Catalysed by xanthine dehydrogenase YagR molybdenum-binding subunit: HU722_0025675; xanthine dehydrogenase YagS FAD-binding subunit: HU722_0025680; xanthine dehydrogenase small subunit: xdhA (HU722_0021640); xanthine dehydrogenase large subunit: xdhB (HU722_0021645); xanthine dehydrogenase YagT iron-sulfur-binding subunit: HU722_0025685.
  5-Hydroxyisourate <=> 5-Hydroxy-2-oxo-4-ureido-2,5-dihydro-1H-imidazole-5-carboxylate. 5-Hydroxyisourate + H2O <=> 5-Hydroxy-2-oxo-4-ureido-2,5-dihydro-1H-imidazole-5-carboxylate (R06601, EC 3.5.2.17). Catalysed by 5-hydroxyisourate hydrolase: uraH (HU722_0002030), uraH (HU722_0020470).
  (S)-Allantoin <=> Allantoate. (S)-Allantoin + H2O <=> Allantoate (R02425, EC 3.5.2.5). Catalysed by allantoinase: puuE (HU722_0020475).
  Allantoate <=> (S)-Ureidoglycolate + Urea. Allantoate + H2O <=> (S)-Ureidoglycolate + Urea (R02422, EC 3.5.3.4). Catalysed by allantoicase: alc (HU722_0020485).
  Urea <=> HCO3- + Ammonia. Urea + 2 H2O <=> HCO3- + 2 Ammonia (R13420, EC 3.5.1.5). Catalysed by urease subunit alpha: ureC (HU722_0003820); urease subunit beta: HU722_0003825; urease subunit gamma: ureA (HU722_0003840).
  Ammonia <=> L-Glutamine. ATP + L-Glutamate + Ammonia <=> ADP + Orthophosphate + L-Glutamine (R00253, EC 6.3.1.2). Catalysed by glutamine synthetase: glnA (HU722_0002645), HU722_0008560, HU722_0011230, glnT (HU722_0011520), HU722_0019975, HU722_0028225, HU722_0028230.
  (S)-Allantoin <=> (R)(-)-Allantoin (R03925, EC 5.1.99.3). Catalysed by allantoin racemase: HU722_0021895.
  Acrylic acid <=> Propenoyl-CoA. Acetyl-CoA + Acrylic acid <=> Acetate + Propenoyl-CoA (R05509, EC 2.8.3.12). Catalysed by glutaconate CoA-transferase, subunit A: HU722_0007895; glutaconate CoA-transferase, subunit B: HU722_0007900.
  Acrylic acid <=> Acrylamide. Acrylic acid + Ammonia <=> Acrylamide + H2O (R05551, EC 3.5.1.4). Catalysed by amidase: HU722_0016395, HU722_0022825.
  3'-Phosphoadenylyl sulfate <=> Adenylyl sulfate. 3'-Phosphoadenylyl sulfate + H2O <=> Adenylyl sulfate + Orthophosphate (R00508, EC 3.1.3.7). Catalysed by 3'(2'), 5'-bisphosphate nucleotidase: cysQ (HU722_0002350).
  O-Succinyl-L-homoserine + Hydrogen sulfide <=> L-Homocysteine + Succinate (R01288, EC 2.5.1.-). Catalysed by O-succinylhomoserine sulfhydrylase: HU722_0019385.
  Hydrogen sulfide <=> Polysulfide. n Hydrogen sulfide + n Quinone <=> Polysulfide + n Hydroquinone (R10152, EC 1.8.5.4). Catalysed by sulfide:quinone oxidoreductase: HU722_0011070.
  Anthraniloyl-CoA <=> 2-Amino-5-oxocyclohex-1-enecarbonyl-CoA. Anthraniloyl-CoA + Oxygen + 2 NADH + 2 H+ <=> 2-Amino-5-oxocyclohex-1-enecarbonyl-CoA + H2O + 2 NAD+ (R03998, EC 1.14.13.40). Catalysed by anthraniloyl-CoA monooxygenase: HU722_0014830.
  Anthraniloyl-CoA <=> 2-Amino-5-oxocyclohex-1-enecarbonyl-CoA. Anthraniloyl-CoA + Oxygen + 2 NADPH + 2 H+ <=> 2-Amino-5-oxocyclohex-1-enecarbonyl-CoA + H2O + 2 NADP+ (R03999, EC 1.14.13.40). Catalysed by anthraniloyl-CoA monooxygenase: HU722_0014830.
  Thiosulfate <=> Sulfite. Thiosulfate + Cyanide ion <=> Sulfite + Thiocyanate (R01931, EC 2.8.1.1). Catalysed by thiosulfate/3-mercaptopyruvate sulfurtransferase: HU722_0003445, HU722_0027925; thiosulfate sulfurtransferase: glpE (HU722_0026920).
  Carbamoyl phosphate <=> Ammonia + CO2. ATP + Ammonia + HCO3- <=> ADP + Carbamoyl phosphate + H2O (R00150, EC 2.7.2.2). Catalysed by carbamate kinase: arcC (HU722_0023335).
  D-Glucose 1-phosphate <=> UDP-glucose. UTP + D-Glucose 1-phosphate <=> Diphosphate + UDP-glucose (R00289, EC 2.7.7.9). Catalysed by UTP--glucose-1-phosphate uridylyltransferase: galU (HU722_0015470).
  UDP-glucose <=> UDP-glucuronate. UDP-glucose + H2O + 2 NAD+ <=> UDP-glucuronate + 2 NADH + 2 H+ (R00286, EC 1.1.1.22). Catalysed by UDPglucose 6-dehydrogenase: HU722_0015235.
  O-Phospho-L-serine <=> L-Serine. O-Phospho-L-serine + H2O <=> L-Serine + Orthophosphate (R00582, EC 3.1.3.3). Catalysed by phosphoserine phosphatase: serB (HU722_0003435); phosphoserine / homoserine phosphotransferase: thrH (HU722_0021880).
  (R)-Lactate <=> Pyruvate. (R)-Lactate + NAD+ <=> Pyruvate + NADH + H+ (R00704, EC 1.1.1.28). Catalysed by D-lactate dehydrogenase: HU722_0017750.
  Ethanol <=> Acetaldehyde. Ethanol + NADP+ <=> Acetaldehyde + NADPH + H+ (R00746, EC 1.1.1.2). Catalysed by alcohol dehydrogenase (NADP+): HU722_0012105, HU722_0022325.
  Ethanol <=> Acetaldehyde. Ethanol + NAD+ <=> Acetaldehyde + NADH + H+ (R00754, EC 1.1.1.1). Catalysed by alcohol dehydrogenase: HU722_0014570; S-(hydroxymethyl)glutathione dehydrogenase / alcohol dehydrogenase: HU722_0007530; alcohol dehydrogenase: yiaY (HU722_0008080).
  D-Fructose 1-phosphate <=> Glycerone phosphate. D-Fructose 1-phosphate <=> Glycerone phosphate + D-Glyceraldehyde (R02568, EC 4.1.2.13). Catalysed by fructose-bisphosphate aldolase, class II: fba.
  alpha-D-Glucose <=> beta-D-Glucose (R01602, EC 5.1.3.3). Catalysed by aldose 1-epimerase: HU722_0010945, HU722_0011940.
  beta-D-Glucose <=> D-Glucono-1,5-lactone. beta-D-Glucose + NAD+ <=> D-Glucono-1,5-lactone + NADH + H+ (R01520, EC 1.1.1.47). Catalysed by glucose 1-dehydrogenase: HU722_0010645.
  D-Glucono-1,5-lactone <=> D-Gluconic acid. D-Glucono-1,5-lactone + H2O <=> D-Gluconic acid (R01519, EC 3.1.1.17). Catalysed by gluconolactonase: HU722_0016415.
  beta-D-Glucose <=> D-Glucono-1,5-lactone. beta-D-Glucose + NADP+ <=> D-Glucono-1,5-lactone + NADPH + H+ (R01521, EC 1.1.1.47). Catalysed by glucose 1-dehydrogenase: HU722_0010645.
